AGORA 1.03 Mycoplasma hominis ATCC 23114: Fatty acid synthesis
Organism: Mycoplasma hominis ATCC 23114
52 reactions.

1. 10-methyl-3-hydroxy-dodecanoyl-ACP hydro-lyase (3HAD10M12)
   10-methyl-3-hydroxy-dodecanoyl-ACP → 10-methyl-trans-dodec-2-enoyl-ACP + H2O  (cytosol)

2. 10mtddec2eACP[c][e]:nad[c]P+ oxidoreductase (A-specific) (EAR10M12)
   10-methyl-trans-dodec-2-enoyl-ACP + H+ + NADPH → 10-methyl-dodecanoyl-ACP + NADP+  (cytosol)

3. 10-methyl-dodecanoyl-ACPmalonyl-[acyl-carrier-protein] C-acyltransferase (decarboxylating) (3OAS10M12)
   10-methyl-dodecanoyl-ACP + H+ + Malonyl-[acyl-carrier protein] → 12-methyl-3-oxo-tetra-decanoyl-ACP + acyl carrier protein + CO2  (cytosol)

4. 12-methyl-3-oxo-tetra-decanoyl-ACPNADP+ oxidoreductase (3OAR12M14)
   12-methyl-3-oxo-tetra-decanoyl-ACP + H+ + NADPH ⇌ 12-methyl-3-hydroxy-tetra-decanoyl-ACP + NADP+  (cytosol)

5. 12-methyl-3-hydroxy-tetra-decanoyl-ACP hydro-lyase (3HAD12M14)
   12-methyl-3-hydroxy-tetra-decanoyl-ACP → 12-methyl-trans-tetra-dec-2-enoyl-ACP + H2O  (cytosol)

6. 12-methyl-trans-tetra-dec-2-enoyl-ACPNAD+ oxidoreductase (A-specific) (EAR12M14x)
   12-methyl-trans-tetra-dec-2-enoyl-ACP + H+ + NADH → 12-methyl-tetra-decanoyl-ACP + NAD+  (cytosol)

7. 12-methyl-tetra-decanoyl-ACPmalonyl-[acyl-carrier-protein] C-acyltransferase (decarboxylating) (3OAS12M14)
   12-methyl-tetra-decanoyl-ACP + H+ + Malonyl-[acyl-carrier protein] → 14-methyl-3-oxo-hexa-decanoyl-ACP + acyl carrier protein + CO2  (cytosol)

8. 14-methyl-3-oxo-hexa-decanoyl-ACPNADP+ oxidoreductase (3OAR14M16)
   14-methyl-3-oxo-hexa-decanoyl-ACP + H+ + NADPH ⇌ 14-methyl-3-hydroxy-hexa-decanoyl-ACP + NADP+  (cytosol)

9. 14-methyl-3-hydroxy-hexa-decanoyl-ACP hydro-lyase (3HAD14M16)
   14-methyl-3-hydroxy-hexa-decanoyl-ACP → 14-methyl-trans-hexa-dec-2-enoyl-ACP + H2O  (cytosol)

10. 14-methyl-trans-hexa-dec-2-enoyl-ACPNAD+ oxidoreductase (A-specific) (EAR14M16x)
   14-methyl-trans-hexa-dec-2-enoyl-ACP + H+ + NADH → 14-methyl-hexa-decanoyl-ACP + NAD+  (cytosol)

11. acyl-[acyl-carrier-protein] synthetase  (n-C18:0) (AACPS6), EC 6.2.1.20
   acyl carrier protein + ATP + octadecanoate (n-C18:0) → AMP + Octadecanoyl-ACP (n-C18:0ACP) + Diphosphate  (cytosol)

12. Fatty acid biosynthesis (n-C18:0), reversed (C180SNrev)
   7 acyl carrier protein + 7 CO2 + 8 H2O + 16 NADP+ + Octadecanoyl-ACP (n-C18:0ACP) → Acetoacetyl-ACP + 23 H+ + 7 Malonyl-[acyl-carrier protein] + 16 NADPH  (cytosol)

13. 11-methyl-dodecanoyl-ACPmalonyl-[acyl-carrier-protein] C-acyltransferase (decarboxylating) (3OAS11M12)
   11-methyl-dodecanoyl-ACP + H+ + Malonyl-[acyl-carrier protein] → 13-methyl-3-oxo-tetra-decanoyl-ACP + acyl carrier protein + CO2  (cytosol)

14. 13-methyl-3-oxo-tetra-decanoyl-ACPNADP+ oxidoreductase (3OAR13M14)
   13-methyl-3-oxo-tetra-decanoyl-ACP + H+ + NADPH ⇌ 13-methyl-3-hydroxy-tetra-decanoyl-ACP + NADP+  (cytosol)

15. 13-methyl-3-hydroxy-tetra-decanoyl-ACP hydro-lyase (3HAD13M14)
   13-methyl-3-hydroxy-tetra-decanoyl-ACP → 13-methyl-trans-tetra-dec-2-enoyl-ACP + H2O  (cytosol)

16. 13-methyl-trans-tetra-dec-2-enoyl-ACPNAD+ oxidoreductase (A-specific) (EAR13M14x)
   13-methyl-trans-tetra-dec-2-enoyl-ACP + H+ + NADH → 13-methyl-tetra-decanoyl-ACP + NAD+  (cytosol)

17. 13-methyl-tetra-decanoyl-ACPmalonyl-[acyl-carrier-protein] C-acyltransferase (decarboxylating) (3OAS13M14)
   13-methyl-tetra-decanoyl-ACP + H+ + Malonyl-[acyl-carrier protein] → 15-methyl-3-oxo-hexa-decanoyl-ACP + acyl carrier protein + CO2  (cytosol)

18. 15-methyl-3-oxo-hexa-decanoyl-ACPNADP+ oxidoreductase (3OAR15M16)
   15-methyl-3-oxo-hexa-decanoyl-ACP + H+ + NADPH ⇌ 15-methyl-3-hydroxy-hexa-decanoyl-ACP + NADP+  (cytosol)

19. 15-methyl-3-hydroxy-hexa-decanoyl-ACP hydro-lyase (3HAD15M16)
   15-methyl-3-hydroxy-hexa-decanoyl-ACP → 15-methyl-trans-hexa-dec-2-enoyl-ACP + H2O  (cytosol)

20. 15mtpalm2eACP[c][e]:nad[c]P+ oxidoreductase (A-specific) (EAR15M16)
   15-methyl-trans-hexa-dec-2-enoyl-ACP + H+ + NADPH → 15-methyl-hexa-decanoyl-ACP + NADP+  (cytosol)

21. acyl-[acyl-carrier-protein] synthetase  (n-C12:0) (AACPS7), EC 6.2.1.
   acyl carrier protein + ATP + laurate → AMP + Dodecanoyl-ACP (n-C12:0ACP) + Diphosphate  (cytosol)

22. 3-hydroxy-myristoyl-ACP synthesis (KAS16)
   Dodecanoyl-ACP (n-C12:0ACP) + 2 H+ + Malonyl-[acyl-carrier protein] + NADPH → (R)-3-Hydroxytetradecanoyl-[acyl-carrier protein] + acyl carrier protein + CO2 + NADP+  (cytosol)

23. 3-methylbutanoyl-ACPmalonyl-[acyl-carrier-protein] C-acyltransferase (decarboxylating) (3OAS3M4)
   3-methylbutanoyl-ACP,isovaleryl-ACP + H+ + Malonyl-[acyl-carrier protein] → 5-methyl-3-oxo-hexanoyl-ACP + acyl carrier protein + CO2  (cytosol)

24. 5-methyl-3-oxo-hexanoyl-ACPNADP+ oxidoreductase (3OAR5M6)
   5-methyl-3-oxo-hexanoyl-ACP + H+ + NADPH ⇌ 5-methyl-3-hydroxy-hexanoyl-ACP + NADP+  (cytosol)

25. 5-methyl-3-hydroxy-hexanoyl-ACP hydro-lyase (3HAD5M6)
   5-methyl-3-hydroxy-hexanoyl-ACP → 5-methyl-trans-hex-2-enoyl-ACP + H2O  (cytosol)

26. 5-methyl-trans-hex-2-enoyl-ACPNAD+ oxidoreductase (A-specific) (EAR5M6x)
   5-methyl-trans-hex-2-enoyl-ACP + H+ + NADH → 5-methyl-hexanoyl-ACP + NAD+  (cytosol)

27. 5-methyl-hexanoyl-ACPmalonyl-[acyl-carrier-protein] C-acyltransferase (decarboxylating) (3OAS5M6)
   5-methyl-hexanoyl-ACP + H+ + Malonyl-[acyl-carrier protein] → 7-methyl-3-oxo-octanoyl-ACP + acyl carrier protein + CO2  (cytosol)

28. 7-methyl-3-oxo-octanoyl-ACPNADP+ oxidoreductase (3OAR7M8)
   7-methyl-3-oxo-octanoyl-ACP + H+ + NADPH ⇌ 7-methyl-3-hydroxy-octanoyl-ACP + NADP+  (cytosol)

29. 7-methyl-3-hydroxy-octanoyl-ACP hydro-lyase (3HAD7M8)
   7-methyl-3-hydroxy-octanoyl-ACP → 7-methyl-trans-oct-2-enoyl-ACP + H2O  (cytosol)

30. 7-methyl-trans-oct-2-enoyl-ACPNAD+ oxidoreductase (A-specific) (EAR7M8x)
   7-methyl-trans-oct-2-enoyl-ACP + H+ + NADH → 7-methyl-octanoyl-ACP + NAD+  (cytosol)

31. 7-methyl-octanoyl-ACPmalonyl-[acyl-carrier-protein] C-acyltransferase (decarboxylating) (3OAS7M8)
   7-methyl-octanoyl-ACP + H+ + Malonyl-[acyl-carrier protein] → 9-methyl-3-oxo-decanoyl-ACP + acyl carrier protein + CO2  (cytosol)

32. 9-methyl-3-oxo-decanoyl-ACPNADP+ oxidoreductase (3OAR9M10)
   9-methyl-3-oxo-decanoyl-ACP + H+ + NADPH ⇌ 9-methyl-3-hydroxy-decanoyl-ACP + NADP+  (cytosol)

33. 9-methyl-3-hydroxy-decanoyl-ACP hydro-lyase (3HAD9M10)
   9-methyl-3-hydroxy-decanoyl-ACP → 9-methyl-trans-dec-2-enoyl-ACP + H2O  (cytosol)

34. 9mtdec2eACP[c][e]:nad[c]P+ oxidoreductase (A-specific (EAR9M10)
   9-methyl-trans-dec-2-enoyl-ACP + H+ + NADPH → 9-methyl-decanoyl-ACP + NADP+  (cytosol)

35. 9-methyl-decanoyl-ACPmalonyl-[acyl-carrier-protein] C-acyltransferase (decarboxylating) (3OAS9M10)
   9-methyl-decanoyl-ACP + H+ + Malonyl-[acyl-carrier protein] → 11-methyl-3-oxo-dodecanoyl-ACP + acyl carrier protein + CO2  (cytosol)

36. 11-methyl-3-oxo-dodecanoyl-ACPNADP+ oxidoreductase (3OAR11M12)
   11-methyl-3-oxo-dodecanoyl-ACP + H+ + NADPH ⇌ 11-methyl-3-hydroxy-dodecanoyl-ACP + NADP+  (cytosol)

37. 11-methyl-3-hydroxy-dodecanoyl-ACP hydro-lyase (3HAD11M12)
   11-methyl-3-hydroxy-dodecanoyl-ACP → 11-methyl-trans-dodec-2-enoyl-ACP + H2O  (cytosol)

38. 11mtddec2eACP[c][e]:nad[c]P+ oxidoreductase (A-specific) (EAR11M12)
   11-methyl-trans-dodec-2-enoyl-ACP + H+ + NADPH → 11-methyl-dodecanoyl-ACP + NADP+  (cytosol)

39. 4-methyl-3-oxo-hexanoyl-ACPmalonyl-[acyl-carrier-protein] C-acyltransferase (decarboxylating) (3OAS4M3O6)
   2-methylbutanoyl-ACP,2-methylbutyryl-ACP + H+ + Malonyl-[acyl-carrier protein] → 4-methyl-3-oxo-hexanoyl-ACP + acyl carrier protein + CO2  (cytosol)

40. 4-methyl-3-oxo-hexanoyl-ACPNADP+ oxidoreductase (3OAR4M6)
   4-methyl-3-oxo-hexanoyl-ACP + H+ + NADPH ⇌ 4-methyl-3-hydroxy-hexanoyl-ACP + NADP+  (cytosol)

41. 4-methyl-3-hydroxy-hexanoyl-ACP hydro-lyase (3HAD4M6)
   4-methyl-3-hydroxy-hexanoyl-ACP → 4-methyl-trans-hex-2-enoyl-ACP + H2O  (cytosol)

42. 4-methyl-trans-hex-2-enoyl-ACPNAD+ oxidoreductase (A-specific) (EAR4M6x)
   4-methyl-trans-hex-2-enoyl-ACP + H+ + NADH → 4-methyl-hexanoyl-ACP + NAD+  (cytosol)

43. 4-methyl-hexanoyl-ACPmalonyl-[acyl-carrier-protein] C-acyltransferase (decarboxylating) (3OAS4M6)
   4-methyl-hexanoyl-ACP + H+ + Malonyl-[acyl-carrier protein] → 6-methyl-3-oxo-octanoyl-ACP + acyl carrier protein + CO2  (cytosol)

44. 6-methyl-3-oxo-octanoyl-ACPNADP+ oxidoreductase (3OAR6M8)
   6-methyl-3-oxo-octanoyl-ACP + H+ + NADPH ⇌ 6-methyl-3-hydroxy-octanoyl-ACP + NADP+  (cytosol)

45. 6-methyl-3-hydroxy-octanoyl-ACP hydro-lyase (3HAD6M8)
   6-methyl-3-hydroxy-octanoyl-ACP → 6-methyl-trans-oct-2-enoyl-ACP + H2O  (cytosol)

46. 6mtoct2eACP[c][e]:nad[c]P+ oxidoreductase (A-specific) (EAR6M8)
   6-methyl-trans-oct-2-enoyl-ACP + H+ + NADPH → 6-methyl-octanoyl-ACP + NADP+  (cytosol)

47. 6-methyl-octanoyl-ACPmalonyl-[acyl-carrier-protein] C-acyltransferase (decarboxylating) (3OAS6M8)
   6-methyl-octanoyl-ACP + H+ + Malonyl-[acyl-carrier protein] → 8-methyl-3-oxo-decanoyl-ACP + acyl carrier protein + CO2  (cytosol)

48. 8-methyl-3-oxo-decanoyl-ACPNADP+ oxidoreductase (3OAR8M10)
   8-methyl-3-oxo-decanoyl-ACP + H+ + NADPH ⇌ 8-methyl-3-hydroxy-decanoyl-ACP + NADP+  (cytosol)

49. 8-methyl-3-hydroxy-decanoyl-ACP hydro-lyase (3HAD8M10)
   8-methyl-3-hydroxy-decanoyl-ACP → 8-methyl-trans-dec-2-enoyl-ACP + H2O  (cytosol)

50. 8-methyl-trans-dec-2-enoyl-ACPNAD+ oxidoreductase (A-specific) (EAR8M10x)
   8-methyl-trans-dec-2-enoyl-ACP + H+ + NADH → 8-methyl-decanoyl-ACP + NAD+  (cytosol)

51. 8-methyl-decanoyl-ACPmalonyl-[acyl-carrier-protein] C-acyltransferase (decarboxylating) (3OAS8M10)
   8-methyl-decanoyl-ACP + H+ + Malonyl-[acyl-carrier protein] → 10-methyl-3-oxo-dodecanoyl-ACP + acyl carrier protein + CO2  (cytosol)

52. 10-methyl-3-oxo-dodecanoyl-ACPNADP+ oxidoreductase (3OAR10M12)
   10-methyl-3-oxo-dodecanoyl-ACP + H+ + NADPH ⇌ 10-methyl-3-hydroxy-dodecanoyl-ACP + NADP+  (cytosol)